Glycolysis/gluconeogenesis in Bacteroides vulgatus ERR2230128
Subsystem of AGORA2 Bacteroides vulgatus ERR2230128, a genome-scale metabolic model of Bacteroides vulgatus ERR2230128, version 2.01. It holds 23 reactions and 29 genes.

1. Acetyl Coenzyme A Synthetase, EC 6.2.1.1
   Acetate + ATP + CoA → Acetyl-CoA + AMP + Diphosphate  (cytosol)

2. alcohol dehydrogenase (ethanol), EC 1.1.1.1, 1.1.1.71
   Ethanol + NAD+ ⇌ Acetaldehyde + H+ + NADH  (cytosol)
   Genes: ERR2230128.contigs.RAST.CDS.1868

3. Enolase, EC 4.2.1.11
   D-Glycerate 2-phosphate ⇌ H2O + Phosphoenolpyruvate  (cytosol)
   Genes: ERR2230128.contigs.RAST.CDS.4274

4. Pyruvate Kinase, EC 2.7.1.40
   ADP + H+ + Phosphoenolpyruvate → ATP + Pyruvate  (cytosol)
   Genes: ERR2230128.contigs.RAST.CDS.1986

5. Pyruvate,phosphate dikinase., EC 2.7.9.1
   ATP + phosphate + Pyruvate → AMP + H+ + Phosphoenolpyruvate + Diphosphate  (cytosol)
   Genes: ERR2230128.contigs.RAST.CDS.3474

6. phosphoenolpyruvate synthase, EC 2.7.9.2
   ATP + H2O + Pyruvate → AMP + 2 H+ + Phosphoenolpyruvate + phosphate  (cytosol)
   Genes: ERR2230128.contigs.RAST.CDS.928

7. aldose 1-epimerase (glucose), reversible, EC 5.1.3.3
   beta D-glucose ⇌ D-glucose  (cytosol)
   Genes: ERR2230128.contigs.RAST.CDS.1018 or ERR2230128.contigs.RAST.CDS.3102 or ERR2230128.contigs.RAST.CDS.3105 or ERR2230128.contigs.RAST.CDS.1727 or ERR2230128.contigs.RAST.CDS.3292

8. Hexokinase (D-Glucose:ATP), EC 2.7.1.1, 2.7.1.2
   ATP + D-glucose → ADP + D-Glucose 6-phosphate + H+  (cytosol)
   Genes: ERR2230128.contigs.RAST.CDS.3336

9. alpha-D-Glucose 6-phosphate ketol-isomerase, EC 5.3.1.9
   D-Glucose 6-phosphate ⇌ beta-D-glucose 6-phosphate  (cytosol)
   Genes: ERR2230128.contigs.RAST.CDS.2908

10. beta-D-Glucose 6-phosphate ketol-isomerase, EC 5.3.1.9
   beta-D-glucose 6-phosphate ⇌ D-Fructose 6-phosphate  (cytosol)
   Genes: ERR2230128.contigs.RAST.CDS.2908

11. Phosphofructokinase, EC 2.7.1.11
   ATP + D-Fructose 6-phosphate → ADP + D-Fructose 1,6-bisphosphate + H+  (cytosol)
   Genes: ERR2230128.contigs.RAST.CDS.2126 or ERR2230128.contigs.RAST.CDS.3022 or ERR2230128.contigs.RAST.CDS.3682 or ERR2230128.contigs.RAST.CDS.2024

12. Fructose-Bisphosphate Aldolase, EC 4.1.2.13
   D-Fructose 1,6-bisphosphate ⇌ Dihydroxyacetone phosphate + Glyceraldehyde 3-phosphate  (cytosol)
   Genes: ERR2230128.contigs.RAST.CDS.790 or (ERR2230128.contigs.RAST.CDS.3686 or ERR2230128.contigs.RAST.CDS.4014)

13. Triose-Phosphate Isomerase, EC 5.3.1.1
   Dihydroxyacetone phosphate ⇌ Glyceraldehyde 3-phosphate  (cytosol)
   Genes: ERR2230128.contigs.RAST.CDS.2434

14. Glyceraldehyde-3-Phosphate Dehydrogenase, EC 1.2.1.12, 1.2.1.59
   Glyceraldehyde 3-phosphate + NAD+ + phosphate ⇌ 3-Phospho-D-glyceroyl phosphate + H+ + NADH  (cytosol)
   Genes: ERR2230128.contigs.RAST.CDS.2252

15. Phosphoglycerate Kinase, EC 2.7.2.3
   3-Phospho-D-glycerate + ATP ⇌ 3-Phospho-D-glyceroyl phosphate + ADP  (cytosol)
   Genes: ERR2230128.contigs.RAST.CDS.1746

16. Fructose-Bisphosphatase, EC 3.1.3.11
   D-Fructose 1,6-bisphosphate + H2O → D-Fructose 6-phosphate + phosphate  (cytosol)
   Genes: ERR2230128.contigs.RAST.CDS.254

17. Glucose-6-Phosphate Isomerase, EC 5.3.1.9
   D-Glucose 6-phosphate ⇌ D-Fructose 6-phosphate  (cytosol)
   Genes: ERR2230128.contigs.RAST.CDS.2908

18. phosphoglucomutase, EC 5.4.2.2
   beta D-Glucose 1-phosphate ⇌ beta-D-glucose 6-phosphate  (cytosol)
   Genes: ERR2230128.contigs.RAST.CDS.2907

19. Phosphoglucomutase, EC 5.4.2.2, 5.4.2.5, 5.4.2.8
   D-Glucose 1-phosphate ⇌ D-Glucose 6-phosphate  (cytosol)
   Genes: ERR2230128.contigs.RAST.CDS.2624

20. ATPD-glucose 6-phosphotransferase, EC 2.7.1.1
   ATP + beta D-glucose → ADP + beta-D-glucose 6-phosphate + H+  (cytosol)
   Genes: ERR2230128.contigs.RAST.CDS.3336

21. pyruvate dehydrogenase (dihydrolipoamide dehydrogenase), EC 1.8.1.4
   dihydrolipoamide + NAD+ → H+ + lipoamide + NADH  (cytosol)
   Genes: ERR2230128.contigs.RAST.CDS.2949

22. Phosphofructokinase, EC 2.7.1.11
   ATP + D-Tagatose 6-phosphate → ADP + H+ + D-Tagatose 1,6-biphosphate  (cytosol)
   Genes: ERR2230128.contigs.RAST.CDS.2024 or ERR2230128.contigs.RAST.CDS.3682 or ERR2230128.contigs.RAST.CDS.2126 or ERR2230128.contigs.RAST.CDS.3022

23. Phosphoglycerate Mutase, EC 5.4.2.1, 5.4.2.11, 5.4.2.12
   D-Glycerate 2-phosphate ⇌ 3-Phospho-D-glycerate  (cytosol)
   Genes: (ERR2230128.contigs.RAST.CDS.3685 or ERR2230128.contigs.RAST.CDS.202) or ERR2230128.contigs.RAST.CDS.518

Genes: ERR2230128.contigs.RAST.CDS.1868, ERR2230128.contigs.RAST.CDS.4274, ERR2230128.contigs.RAST.CDS.790, ERR2230128.contigs.RAST.CDS.3686, ERR2230128.contigs.RAST.CDS.4014, ERR2230128.contigs.RAST.CDS.254, ERR2230128.contigs.RAST.CDS.2908, ERR2230128.contigs.RAST.CDS.1018, ERR2230128.contigs.RAST.CDS.3102, ERR2230128.contigs.RAST.CDS.3105, ERR2230128.contigs.RAST.CDS.1727, ERR2230128.contigs.RAST.CDS.3292, ERR2230128.contigs.RAST.CDS.2252, ERR2230128.contigs.RAST.CDS.3336, ERR2230128.contigs.RAST.CDS.2949, ERR2230128.contigs.RAST.CDS.2126, ERR2230128.contigs.RAST.CDS.3022, ERR2230128.contigs.RAST.CDS.3682, ERR2230128.contigs.RAST.CDS.2024, ERR2230128.contigs.RAST.CDS.1746, ERR2230128.contigs.RAST.CDS.3685, ERR2230128.contigs.RAST.CDS.202, ERR2230128.contigs.RAST.CDS.518, ERR2230128.contigs.RAST.CDS.2624, ERR2230128.contigs.RAST.CDS.2907, ERR2230128.contigs.RAST.CDS.3474, ERR2230128.contigs.RAST.CDS.928, ERR2230128.contigs.RAST.CDS.1986, ERR2230128.contigs.RAST.CDS.2434